Pathway: Biosynthesis of secondary metabolites - Mycobacterium paraintracellulare (part 1 of 3)
KEGG pathway mir01110
Organism: Mycobacterium paraintracellulare (Prokaryotes > Bacteria > Actinomycetota > Mycobacterium)
Genes are placed on KEGG's reference pathway by orthology. The organism may not use every step.
Class: Pathway map

## Valine/isoleucine biosynthesis, pyruvate => valine / 2-oxobutanoate => isoleucine (module M00019, complete in this genome)
(1) Pyruvate <=> (S)-2-Acetolactate. (S)-2-Acetolactate + CO2 <=> 2 Pyruvate (R00226, EC 2.2.1.6). Catalysed by acetolactate synthase I/II/III large subunit: OCQ_05720, OCQ_37460, OCQ_37910, OCQ_44260, OCQ_49490, OCQ_51310; acetolactate synthase I/III small subunit: OCQ_37900.
(2) (S)-2-Acetolactate <=> 3-Hydroxy-3-methyl-2-oxobutanoic acid (R05071, EC 1.1.1.86). Catalysed by ketol-acid reductoisomerase: OCQ_37890.
(3) 3-Hydroxy-3-methyl-2-oxobutanoic acid <=> (R)-2,3-Dihydroxy-3-methylbutanoate. (R)-2,3-Dihydroxy-3-methylbutanoate + NADP+ <=> 3-Hydroxy-3-methyl-2-oxobutanoic acid + NADPH + H+ (R04440, EC 1.1.1.86). Catalysed by ketol-acid reductoisomerase: OCQ_37890.
* Alternative to steps 2-3: (S)-2-Acetolactate => (R)-2,3-Dihydroxy-3-methylbutanoate. (R)-2,3-Dihydroxy-3-methylbutanoate + NADP+ <=> (S)-2-Acetolactate + NADPH + H+ (R04439, EC 1.1.1.86). Catalysed by ketol-acid reductoisomerase: OCQ_37890.
(4) (R)-2,3-Dihydroxy-3-methylbutanoate <=> 3-Methyl-2-oxobutanoic acid. (R)-2,3-Dihydroxy-3-methylbutanoate <=> 3-Methyl-2-oxobutanoic acid + H2O (R04441, EC 4.2.1.9). Catalysed by dihydroxy-acid dehydratase: OCQ_50080.
(5) 3-Methyl-2-oxobutanoic acid <=> L-Valine. L-Valine + 2-Oxoglutarate <=> 3-Methyl-2-oxobutanoic acid + L-Glutamate (R01214, EC 2.6.1.42). Catalysed by branched-chain amino acid aminotransferase: OCQ_21410.
(6) New starting compound: 2-Oxobutanoate <=> (S)-2-Aceto-2-hydroxybutanoate. Pyruvate + 2-Oxobutanoate <=> (S)-2-Aceto-2-hydroxybutanoate + CO2 (R08648, EC 2.2.1.6). Catalysed by acetolactate synthase I/II/III large subunit: OCQ_05720, OCQ_37460, OCQ_37910, OCQ_44260, OCQ_49490, OCQ_51310; acetolactate synthase I/III small subunit: OCQ_37900.
(7) (S)-2-Aceto-2-hydroxybutanoate <=> (R)-3-Hydroxy-3-methyl-2-oxopentanoate (R05069, EC 1.1.1.86). Catalysed by ketol-acid reductoisomerase: OCQ_37890.
(8) (R)-3-Hydroxy-3-methyl-2-oxopentanoate <=> (R)-2,3-Dihydroxy-3-methylpentanoate. (R)-2,3-Dihydroxy-3-methylpentanoate + NADP+ <=> (R)-3-Hydroxy-3-methyl-2-oxopentanoate + NADPH + H+ (R05068, EC 1.1.1.86). Catalysed by ketol-acid reductoisomerase: OCQ_37890.
(9) (R)-2,3-Dihydroxy-3-methylpentanoate <=> (S)-3-Methyl-2-oxopentanoic acid. (R)-2,3-Dihydroxy-3-methylpentanoate <=> (S)-3-Methyl-2-oxopentanoic acid + H2O (R05070, EC 4.2.1.9). Catalysed by dihydroxy-acid dehydratase: OCQ_50080.
(10) (S)-3-Methyl-2-oxopentanoic acid <=> L-Isoleucine. L-Isoleucine + 2-Oxoglutarate <=> (S)-3-Methyl-2-oxopentanoic acid + L-Glutamate (R02199, EC 2.6.1.42). Catalysed by branched-chain amino acid aminotransferase: OCQ_21410.

## Histidine biosynthesis, PRPP => histidine (module M00026, complete in this genome)
(1) 5-Phospho-alpha-D-ribose 1-diphosphate <=> 1-(5-Phospho-D-ribosyl)-ATP. 1-(5-Phospho-D-ribosyl)-ATP + Diphosphate <=> ATP + 5-Phospho-alpha-D-ribose 1-diphosphate (R01071, EC 2.4.2.17). Catalysed by ATP phosphoribosyltransferase: OCQ_22470.
(2) 1-(5-Phospho-D-ribosyl)-ATP <=> Phosphoribosyl-AMP. 1-(5-Phospho-D-ribosyl)-ATP + H2O <=> Phosphoribosyl-AMP + Diphosphate (R04035, EC 3.6.1.31). Catalysed by phosphoribosyl-ATP pyrophosphohydrolase: OCQ_22460.
(3) Phosphoribosyl-AMP <=> 5-(5-Phospho-D-ribosylaminoformimino)-1-(5-phosphoribosyl)-imidazole-4-carboxamide. Phosphoribosyl-AMP + H2O <=> 5-(5-Phospho-D-ribosylaminoformimino)-1-(5-phosphoribosyl)-imidazole-4-carboxamide (R04037, EC 3.5.4.19). Catalysed by phosphoribosyl-AMP cyclohydrolase: OCQ_30890.
(4) 5-(5-Phospho-D-ribosylaminoformimino)-1-(5-phosphoribosyl)-imidazole-4-carboxamide <=> N-(5'-Phospho-D-1'-ribulosylformimino)-5-amino-1-(5''-phospho-D-ribosyl)-4-imidazolecarboxamide (R04640, EC 5.3.1.16). Catalysed by phosphoribosyl isomerase A: OCQ_30920.
(5) N-(5'-Phospho-D-1'-ribulosylformimino)-5-amino-1-(5''-phospho-D-ribosyl)-4-imidazolecarboxamide <=> D-erythro-1-(Imidazol-4-yl)glycerol 3-phosphate. N-(5'-Phospho-D-1'-ribulosylformimino)-5-amino-1-(5''-phospho-D-ribosyl)-4-imidazolecarboxamide + L-Glutamine <=> D-erythro-1-(Imidazol-4-yl)glycerol 3-phosphate + 1-(5'-Phosphoribosyl)-5-amino-4-imidazolecarboxamide + L-Glutamate (R04558, EC 4.3.2.10). Catalysed by imidazole glycerol-phosphate synthase subunit HisF: OCQ_30900; imidazole glycerol-phosphate synthase subunit HisH: OCQ_30930.
(6) D-erythro-1-(Imidazol-4-yl)glycerol 3-phosphate <=> 3-(Imidazol-4-yl)-2-oxopropyl phosphate. D-erythro-1-(Imidazol-4-yl)glycerol 3-phosphate <=> 3-(Imidazol-4-yl)-2-oxopropyl phosphate + H2O (R03457, EC 4.2.1.19). Catalysed by imidazoleglycerol-phosphate dehydratase: OCQ_30940.
(7) 3-(Imidazol-4-yl)-2-oxopropyl phosphate <=> L-Histidinol phosphate. L-Histidinol phosphate + 2-Oxoglutarate <=> 3-(Imidazol-4-yl)-2-oxopropyl phosphate + L-Glutamate (R03243, EC 2.6.1.9). Catalysed by histidinol-phosphate aminotransferase: OCQ_02550, OCQ_21050, OCQ_30950, OCQ_44230.
(8) L-Histidinol phosphate <=> L-Histidinol. L-Histidinol phosphate + H2O <=> L-Histidinol + Orthophosphate (R03013, EC 3.1.3.15). Catalysed by histidinol-phosphatase: OCQ_39840.
(9) L-Histidinol <=> L-Histidinal. L-Histidinol + NAD+ <=> L-Histidinal + NADH + H+ (R03012, EC 1.1.1.23). Catalysed by histidinol dehydrogenase: OCQ_30960.
(10) L-Histidinal <=> L-Histidine. L-Histidinal + H2O + NAD+ <=> L-Histidine + NADH + H+ (R01163, EC 1.1.1.23). Catalysed by histidinol dehydrogenase: OCQ_30960.

## C5 isoprenoid biosynthesis, non-mevalonate pathway (module M00096, complete in this genome)
(1) D-Glyceraldehyde 3-phosphate + Pyruvate <=> 1-Deoxy-D-xylulose 5-phosphate. Pyruvate + D-Glyceraldehyde 3-phosphate <=> 1-Deoxy-D-xylulose 5-phosphate + CO2 (R05636, EC 2.2.1.7). Catalysed by 1-deoxy-D-xylulose-5-phosphate synthase: OCQ_35300.
(2) 1-Deoxy-D-xylulose 5-phosphate <=> 2-C-Methyl-D-erythritol 4-phosphate. 2-C-Methyl-D-erythritol 4-phosphate + NADP+ <=> 1-Deoxy-D-xylulose 5-phosphate + NADPH + H+ (R05688, EC 1.1.1.267). Catalysed by 1-deoxy-D-xylulose-5-phosphate reductoisomerase: OCQ_36770.
(3) 2-C-Methyl-D-erythritol 4-phosphate <=> 4-(Cytidine 5'-diphospho)-2-C-methyl-D-erythritol. 2-C-Methyl-D-erythritol 4-phosphate + CTP <=> 4-(Cytidine 5'-diphospho)-2-C-methyl-D-erythritol + Diphosphate (R05633, EC 2.7.7.60). Catalysed by 2-C-methyl-D-erythritol 4-phosphate cytidylyltransferase: OCQ_04960.
(4) 4-(Cytidine 5'-diphospho)-2-C-methyl-D-erythritol <=> 2-Phospho-4-(cytidine 5'-diphospho)-2-C-methyl-D-erythritol. 4-(Cytidine 5'-diphospho)-2-C-methyl-D-erythritol + ATP <=> 2-Phospho-4-(cytidine 5'-diphospho)-2-C-methyl-D-erythritol + ADP (R05634, EC 2.7.1.148). Catalysed by 4-diphosphocytidyl-2-C-methyl-D-erythritol kinase: OCQ_10440.
(5) 2-Phospho-4-(cytidine 5'-diphospho)-2-C-methyl-D-erythritol <=> 2-C-Methyl-D-erythritol 2,4-cyclodiphosphate. 2-Phospho-4-(cytidine 5'-diphospho)-2-C-methyl-D-erythritol <=> 2-C-Methyl-D-erythritol 2,4-cyclodiphosphate + CMP (R05637, EC 4.6.1.12). Catalysed by 2-C-methyl-D-erythritol 2,4-cyclodiphosphate synthase: OCQ_04970.
(6) 2-C-Methyl-D-erythritol 2,4-cyclodiphosphate <=> 1-Hydroxy-2-methyl-2-butenyl 4-diphosphate. 2-C-Methyl-D-erythritol 2,4-cyclodiphosphate + 2 Reduced ferredoxin <=> 1-Hydroxy-2-methyl-2-butenyl 4-diphosphate + H2O + 2 Oxidized ferredoxin (R08689, EC 1.17.7.1). Catalysed by (E)-4-hydroxy-3-methylbut-2-enyl-diphosphate synthase: OCQ_36750. Alternatively: 1-Hydroxy-2-methyl-2-butenyl 4-diphosphate + H2O + Oxidized flavodoxin <=> 2-C-Methyl-D-erythritol 2,4-cyclodiphosphate + Reduced flavodoxin (R10859, EC 1.17.7.3). Catalysed by (E)-4-hydroxy-3-methylbut-2-enyl-diphosphate synthase: OCQ_36750.
(7) 1-Hydroxy-2-methyl-2-butenyl 4-diphosphate <=> Isopentenyl diphosphate. 1-Hydroxy-2-methyl-2-butenyl 4-diphosphate + 2 Reduced ferredoxin + 2 H+ <=> Isopentenyl diphosphate + 2 Oxidized ferredoxin + H2O (R05884, EC 1.17.7.4). Catalysed by 4-hydroxy-3-methylbut-2-en-1-yl diphosphate reductase: OCQ_11390.
(8) Isopentenyl diphosphate <=> Dimethylallyl diphosphate (R01123, EC 5.3.3.2). Catalysed by isopentenyl-diphosphate Delta-isomerase: OCQ_38410.

## Siroheme biosynthesis, glutamyl-tRNA => siroheme (module M00846, complete in this genome)
(1) L-Glutamyl-tRNA(Glu) <=> (S)-4-Amino-5-oxopentanoate. L-Glutamyl-tRNA(Glu) + NADPH + H+ <=> (S)-4-Amino-5-oxopentanoate + tRNA(Glu) + NADP+ (R04109, EC 1.2.1.70). Catalysed by glutamyl-tRNA reductase: OCQ_46400.
(2) (S)-4-Amino-5-oxopentanoate <=> 5-Aminolevulinate. 5-Aminolevulinate <=> (S)-4-Amino-5-oxopentanoate (R02272, EC 5.4.3.8). Catalysed by glutamate-1-semialdehyde 2,1-aminomutase: OCQ_46190.
(3) 5-Aminolevulinate <=> Porphobilinogen. 2 5-Aminolevulinate <=> Porphobilinogen + 2 H2O (R00036, EC 4.2.1.24). Catalysed by porphobilinogen synthase: OCQ_46370.
(4) Porphobilinogen <=> Hydroxymethylbilane. 4 Porphobilinogen + H2O <=> Hydroxymethylbilane + 4 Ammonia (R00084, EC 2.5.1.61). Catalysed by hydroxymethylbilane synthase: OCQ_46390.
(5) Hydroxymethylbilane <=> Uroporphyrinogen III. Hydroxymethylbilane <=> Uroporphyrinogen III + H2O (R03165, EC 4.2.1.75). Catalysed by uroporphyrinogen-III synthase: OCQ_49110; uroporphyrinogen III methyltransferase / synthase: OCQ_46380.
(6) Uroporphyrinogen III <=> Precorrin 2. 2 S-Adenosyl-L-methionine + Uroporphyrinogen III <=> 2 S-Adenosyl-L-homocysteine + Precorrin 2 (R03194, EC 2.1.1.107). Catalysed by uroporphyrin-III C-methyltransferase / precorrin-2 dehydrogenase / sirohydrochlorin ferrochelatase: OCQ_36510; uroporphyrinogen III methyltransferase / synthase: OCQ_46380.
(7) Precorrin 2 <=> Sirohydrochlorin. Precorrin 2 + NAD+ <=> Sirohydrochlorin + NADH + H+ (R03947, EC 1.3.1.76). Catalysed by uroporphyrin-III C-methyltransferase / precorrin-2 dehydrogenase / sirohydrochlorin ferrochelatase: OCQ_36510.
(8) Sirohydrochlorin <=> Siroheme. Siroheme + 2 H+ <=> Fe2+ + Sirohydrochlorin (R02864, EC 4.99.1.4). Catalysed by uroporphyrin-III C-methyltransferase / precorrin-2 dehydrogenase / sirohydrochlorin ferrochelatase: OCQ_36510.

## Glyoxylate cycle (module M00012, complete in this genome)
(1) Acetyl-CoA + Oxaloacetate <=> Citrate. Citrate + CoA <=> Acetyl-CoA + H2O + Oxaloacetate (R00351, EC 2.3.3.1, 2.3.3.5). Catalysed by citrate synthase: OCQ_09000, OCQ_09040; 2-methylcitrate synthase: OCQ_02990.
(2) Citrate <=> cis-Aconitate. Citrate <=> cis-Aconitate + H2O (R01325, EC 4.2.1.3). Catalysed by aconitate hydratase A / 2-methylisocitrate dehydratase: OCQ_18260, OCQ_32180.
(3) cis-Aconitate <=> Isocitrate. Isocitrate <=> cis-Aconitate + H2O (R01900, EC 4.2.1.3). Catalysed by aconitate hydratase A / 2-methylisocitrate dehydratase: OCQ_18260, OCQ_32180.
(4) Isocitrate <=> Glyoxylate. Isocitrate <=> Succinate + Glyoxylate (R00479, EC 4.1.3.1). Catalysed by isocitrate/methylisocitrate lyase: OCQ_24720, OCQ_46830.
(5) Acetyl-CoA + Glyoxylate <=> (S)-Malate. (S)-Malate + CoA <=> Acetyl-CoA + H2O + Glyoxylate (R00472, EC 2.3.3.9). Catalysed by malate synthase: OCQ_25670.
(6) (S)-Malate <=> Oxaloacetate. (S)-Malate + NAD+ <=> Oxaloacetate + NADH + H+ (R00342, EC 1.1.1.37). Catalysed by malate dehydrogenase: OCQ_12870.

## Threonine biosynthesis, aspartate => homoserine => threonine (module M00018, complete in this genome)
(1) L-Aspartate <=> 4-Phospho-L-aspartate. ATP + L-Aspartate <=> ADP + 4-Phospho-L-aspartate (R00480, EC 2.7.2.4). Catalysed by aspartate kinase: OCQ_03480.
(2) 4-Phospho-L-aspartate <=> L-Aspartate 4-semialdehyde. L-Aspartate 4-semialdehyde + Orthophosphate + NADP+ <=> 4-Phospho-L-aspartate + NADPH + H+ (R02291, EC 1.2.1.11). Catalysed by aspartate-semialdehyde dehydrogenase: OCQ_03490.
(3) L-Aspartate 4-semialdehyde <=> L-Homoserine. L-Homoserine + NAD+ <=> L-Aspartate 4-semialdehyde + NADH + H+ (R01773, EC 1.1.1.3). Catalysed by homoserine dehydrogenase: OCQ_13410. Alternatively: L-Homoserine + NADP+ <=> L-Aspartate 4-semialdehyde + NADPH + H+ (R01775, EC 1.1.1.3). Catalysed by homoserine dehydrogenase: OCQ_13410.
(4) L-Homoserine <=> O-Phospho-L-homoserine. ATP + L-Homoserine <=> ADP + O-Phospho-L-homoserine (R01771, EC 2.7.1.39). Catalysed by homoserine kinase: OCQ_13430.
(5) O-Phospho-L-homoserine <=> L-Threonine. O-Phospho-L-homoserine + H2O <=> L-Threonine + Orthophosphate (R01466, EC 4.2.3.1). Catalysed by threonine synthase: OCQ_13420.

## Lycopene biosynthesis, geranylgeranyl-PP => lycopene (module M00097, complete in this genome)
(1) Geranylgeranyl diphosphate <=> Prephytoene diphosphate. 2 Geranylgeranyl diphosphate <=> Diphosphate + Prephytoene diphosphate (R02065, EC 2.5.1.32). Catalysed by 15-cis-phytoene synthase: OCQ_38290.
(2) Prephytoene diphosphate <=> 15-cis-Phytoene. Prephytoene diphosphate <=> Diphosphate + 15-cis-Phytoene (R04218, EC 2.5.1.32). Catalysed by 15-cis-phytoene synthase: OCQ_38290.
(3) 15-cis-Phytoene <=> 15,9'-dicis-Phytofluene. Reaction R09653. No gene is listed for this step.
(4) 15,9'-dicis-Phytofluene <=> 9,15,9'-tricis-zeta-Carotene. Reaction R09654. No gene is listed for this step.
(5) 9,15,9'-tricis-zeta-Carotene <=> 9,9'-dicis-zeta-Carotene. Reaction R09655. No gene is listed for this step.
(6) 9,9'-dicis-zeta-Carotene <=> 7,9,9'-tricis-Neurosporene. Reaction R09656. No gene is listed for this step.
(7) 7,9,9'-tricis-Neurosporene <=> 7,9,7',9'-tetracis-Lycopene. Reaction R09658. No gene is listed for this step.
(8) 7,9,7',9'-tetracis-Lycopene <=> Lycopene. Reaction R07512. No gene is listed for this step.
(9) From the product of step 2: 15-cis-Phytoene <=> all-trans-Phytofluene. 15-cis-Phytoene + Acceptor <=> all-trans-Phytofluene + Reduced acceptor (R09692, EC 1.3.99.28, 1.3.99.29, 1.3.99.31). Catalysed by phytoene desaturase: OCQ_38280.
(10) all-trans-Phytofluene <=> all-trans-zeta-Carotene. all-trans-Phytofluene + Acceptor <=> all-trans-zeta-Carotene + Reduced acceptor (R04787, EC 1.3.99.28, 1.3.99.29, 1.3.99.31). Catalysed by phytoene desaturase: OCQ_38280.
(11) all-trans-zeta-Carotene <=> all-trans-Neurosporene. all-trans-zeta-Carotene + Reduced acceptor + Oxygen <=> all-trans-Neurosporene + 2 H2O + Acceptor (R04798, EC 1.3.99.26, 1.3.99.28, 1.3.99.31). Catalysed by phytoene desaturase: OCQ_38280.
(12) all-trans-Neurosporene <=> Lycopene. all-trans-Neurosporene + Reduced acceptor + Oxygen <=> Lycopene + Acceptor + 2 H2O (R04800, EC 1.3.99.26, 1.3.99.31). Catalysed by phytoene desaturase: OCQ_38280.

## Pantothenate biosynthesis, valine/L-aspartate => pantothenate (module M00119, complete in this genome)
(1) L-Valine <=> 3-Methyl-2-oxobutanoic acid. Reaction R01214 (OCQ_21410), as in step 5 of module M00019.
(2) 3-Methyl-2-oxobutanoic acid <=> 2-Dehydropantoate. 5,10-Methylenetetrahydrofolate + 3-Methyl-2-oxobutanoic acid + H2O <=> Tetrahydrofolate + 2-Dehydropantoate (R01226, EC 2.1.2.11). Catalysed by 3-methyl-2-oxobutanoate hydroxymethyltransferase: OCQ_21190.
(3) 2-Dehydropantoate <=> (R)-Pantoate. (R)-Pantoate + NADP+ <=> 2-Dehydropantoate + NADPH + H+ (R02472, EC 1.1.1.169). Catalysed by 2-dehydropantoate 2-reductase: OCQ_33950, OCQ_46230.
(4) New starting compound: L-Aspartate <=> beta-Alanine. L-Aspartate <=> beta-Alanine + CO2 (R00489, EC 4.1.1.11, 4.1.1.15). Catalysed by aspartate 1-decarboxylase: OCQ_04810; glutamate decarboxylase: OCQ_43730.
(5) (R)-Pantoate + beta-Alanine <=> Pantothenate. ATP + (R)-Pantoate + beta-Alanine <=> AMP + Diphosphate + Pantothenate (R02473, EC 6.3.2.1). Catalysed by pantoate--beta-alanine ligase: OCQ_04800.

## Leucine biosynthesis, 2-oxoisovalerate => 2-oxoisocaproate (module M00432, complete in this genome)
(1) 3-Methyl-2-oxobutanoic acid + Acetyl-CoA <=> alpha-Isopropylmalate. alpha-Isopropylmalate + CoA <=> Acetyl-CoA + 3-Methyl-2-oxobutanoic acid + H2O (R01213, EC 2.3.3.13). Catalysed by 2-isopropylmalate synthase: OCQ_03470.
(2) alpha-Isopropylmalate <=> (2R,3S)-3-Isopropylmalate. alpha-Isopropylmalate <=> 2-Isopropylmaleate + H2O (R03968, EC 4.2.1.33). Catalysed by 3-isopropylmalate/(R)-2-methylmalate dehydratase large subunit: OCQ_37780; 3-isopropylmalate/(R)-2-methylmalate dehydratase small subunit: OCQ_37770. Then: (2R,3S)-3-Isopropylmalate <=> 2-Isopropylmaleate + H2O (R04001, EC 4.2.1.33). Catalysed by 3-isopropylmalate/(R)-2-methylmalate dehydratase large subunit: OCQ_37780; 3-isopropylmalate/(R)-2-methylmalate dehydratase small subunit: OCQ_37770.
(3) (2R,3S)-3-Isopropylmalate => 4-Methyl-2-oxopentanoate. (2R,3S)-3-Isopropylmalate + NAD+ <=> (2S)-2-Isopropyl-3-oxosuccinate + NADH + H+ (R04426, EC 1.1.1.85). Catalysed by 3-isopropylmalate dehydrogenase: OCQ_37850. Then: 4-Methyl-2-oxopentanoate + CO2 <=> (2S)-2-Isopropyl-3-oxosuccinate (R01652). Non-enzymatic.

## dTDP-L-Rha biosynthesis, Glc-1P => dTDP-L-Rha (module M00793, complete in this genome)
(1) D-Glucose 1-phosphate <=> dTDP-glucose. dTTP + D-Glucose 1-phosphate <=> Diphosphate + dTDP-glucose (R02328, EC 2.7.7.24). Catalysed by glucose-1-phosphate thymidylyltransferase: OCQ_48270.
(2) dTDP-glucose <=> dTDP-4-oxo-6-deoxy-D-glucose. dTDP-glucose <=> dTDP-4-oxo-6-deoxy-D-glucose + H2O (R06513, EC 4.2.1.46). Catalysed by dTDP-glucose 4,6-dehydratase: OCQ_44090, OCQ_47530.
(3) dTDP-4-oxo-6-deoxy-D-glucose <=> dTDP-4-dehydro-beta-L-rhamnose (R06514, EC 5.1.3.13). Catalysed by dTDP-4-dehydrorhamnose 3,5-epimerase: OCQ_10300, OCQ_31680, OCQ_44100.
(4) dTDP-4-dehydro-beta-L-rhamnose <=> dTDP-L-rhamnose. dTDP-L-rhamnose + NADP+ <=> dTDP-4-dehydro-beta-L-rhamnose + NADPH + H+ (R02777, EC 1.1.1.133). Catalysed by dTDP-4-dehydrorhamnose reductase: OCQ_42160.

## C10-C20 isoprenoid biosynthesis, bacteria (module M00364, complete in this genome)
(1) Dimethylallyl diphosphate + Isopentenyl diphosphate <=> Geranyl diphosphate. Dimethylallyl diphosphate + Isopentenyl diphosphate <=> Diphosphate + Geranyl diphosphate (R01658, EC 2.5.1.1). Catalysed by geranylgeranyl diphosphate synthase, type I: OCQ_21780, OCQ_38270.
(2) Geranyl diphosphate + Isopentenyl diphosphate <=> trans,trans-Farnesyl diphosphate. Geranyl diphosphate + Isopentenyl diphosphate <=> Diphosphate + trans,trans-Farnesyl diphosphate (R02003, EC 2.5.1.10). Catalysed by geranylgeranyl diphosphate synthase, type I: OCQ_21780, OCQ_38270.
(3) trans,trans-Farnesyl diphosphate + Isopentenyl diphosphate <=> Geranylgeranyl diphosphate. trans,trans-Farnesyl diphosphate + Isopentenyl diphosphate <=> Diphosphate + Geranylgeranyl diphosphate (R02061, EC 2.5.1.29). Catalysed by geranylgeranyl diphosphate synthase, type I: OCQ_21780, OCQ_38270.

## Ergothioneine biosynthesis, bacteria, histidine => ergothioneine (module M01062, complete in this genome)
(1) L-Glutamate + L-Cysteine => gamma-L-Glutamyl-L-cysteine. ATP + L-Glutamate + L-Cysteine <=> ADP + Orthophosphate + gamma-L-Glutamyl-L-cysteine (R00894, EC 6.3.2.2). Catalysed by glutamate---cysteine ligase: OCQ_03540.
(2) New starting compound: L-Histidine => Hercynine. L-Histidine + 3 S-Adenosyl-L-methionine + H+ <=> Hercynine + 3 S-Adenosyl-L-homocysteine (R01169, EC 2.1.1.44). Catalysed by L-histidine Nalpha-methyltransferase: OCQ_03570.
(3) gamma-L-Glutamyl-L-cysteine + Hercynine => gamma-L-Glutamyl-S-(hercyn-2-yl)-L-cysteine S-oxide. Hercynine + gamma-L-Glutamyl-L-cysteine + Oxygen <=> gamma-L-Glutamyl-S-(hercyn-2-yl)-L-cysteine S-oxide + H2O (R11013, EC 1.14.99.50). Catalysed by gamma-glutamyl hercynylcysteine S-oxide synthase: OCQ_03550.
(4) gamma-L-Glutamyl-S-(hercyn-2-yl)-L-cysteine S-oxide => S-(Hercyn-2-yl)-L-cysteine S-oxide. gamma-L-Glutamyl-S-(hercyn-2-yl)-L-cysteine S-oxide + H2O <=> S-(Hercyn-2-yl)-L-cysteine S-oxide + L-Glutamate (R11021, EC 3.5.1.118). Catalysed by gamma-glutamyl hercynylcysteine S-oxide hydrolase: OCQ_03560.
(5) S-(Hercyn-2-yl)-L-cysteine S-oxide => Ergothioneine. S-(Hercyn-2-yl)-L-cysteine S-oxide + Reduced acceptor <=> Ergothioneine + Pyruvate + Ammonia + Acceptor (R11023, EC 4.4.1.36). Catalysed by hercynylcysteine S-oxide lyase: OCQ_03580.

## Heme biosynthesis, plants and bacteria, glutamate => heme (module M00121, partly present)
(1) L-Glutamate <=> L-Glutamyl-tRNA(Glu). tRNA(Glu) + L-Glutamate + ATP <=> L-Glutamyl-tRNA(Glu) + Diphosphate + AMP (R05578, EC 6.1.1.17). Catalysed by glutamyl-tRNA synthetase: OCQ_37810.
(2) L-Glutamyl-tRNA(Glu) <=> (S)-4-Amino-5-oxopentanoate. Reaction R04109 (OCQ_46400), as in step 1 of module M00846.
(3) (S)-4-Amino-5-oxopentanoate <=> 5-Aminolevulinate. Reaction R02272 (OCQ_46190), as in step 2 of module M00846.
(4) 5-Aminolevulinate <=> Porphobilinogen. Reaction R00036 (OCQ_46370), as in step 3 of module M00846.
(5) Porphobilinogen <=> Hydroxymethylbilane. Reaction R00084 (OCQ_46390), as in step 4 of module M00846.
(6) Hydroxymethylbilane <=> Uroporphyrinogen III. Reaction R03165 (OCQ_49110, OCQ_46380), as in step 5 of module M00846.
(7) Uroporphyrinogen III <=> Coproporphyrinogen III. Uroporphyrinogen III <=> Coproporphyrinogen III + 4 CO2 (R03197, EC 4.1.1.37). Catalysed by uroporphyrinogen decarboxylase: OCQ_35260.
(8) Coproporphyrinogen III <=> Protoporphyrinogen IX. Reaction R03220 or R06895. No gene is listed for this step.
(9) Protoporphyrinogen IX <=> Protoporphyrin. Protoporphyrinogen IX + 3 Oxygen <=> Protoporphyrin + 3 Hydrogen peroxide (R03222, EC 1.3.3.4). Catalysed by protoporphyrinogen/coproporphyrinogen III oxidase: OCQ_35250.
(10) Protoporphyrin <=> Heme. Protoporphyrin + Fe2+ <=> Heme + 2 H+ (R00310, EC 4.98.1.1). Catalysed by protoporphyrin/coproporphyrin ferrochelatase: OCQ_32070.

## Riboflavin biosynthesis, plants and bacteria, GTP => riboflavin/FMN/FAD (module M00125, partly present)
(1) GTP <=> 2,5-Diamino-6-(5-phospho-D-ribosylamino)pyrimidin-4(3H)-one. GTP + 4 H2O <=> Formate + 2,5-Diamino-6-(5-phospho-D-ribosylamino)pyrimidin-4(3H)-one + 2 Orthophosphate (R00425, EC 3.5.4.25). Catalysed by 3,4-dihydroxy 2-butanone 4-phosphate synthase / GTP cyclohydrolase II: OCQ_33260.
(2) 2,5-Diamino-6-(5-phospho-D-ribosylamino)pyrimidin-4(3H)-one <=> 5-Amino-6-(5'-phosphoribosylamino)uracil. 2,5-Diamino-6-(5-phospho-D-ribosylamino)pyrimidin-4(3H)-one + H2O <=> 5-Amino-6-(5'-phosphoribosylamino)uracil + Ammonia (R03459, EC 3.5.4.26). Catalysed by diaminohydroxyphosphoribosylaminopyrimidine deaminase / 5-amino-6-(5-phosphoribosylamino)uracil reductase: OCQ_33300.
(3) 5-Amino-6-(5'-phosphoribosylamino)uracil <=> 5-Amino-6-(5'-phospho-D-ribitylamino)uracil. 5-Amino-6-(5'-phospho-D-ribitylamino)uracil + NADP+ <=> 5-Amino-6-(5'-phosphoribosylamino)uracil + NADPH + H+ (R03458, EC 1.1.1.193). Catalysed by diaminohydroxyphosphoribosylaminopyrimidine deaminase / 5-amino-6-(5-phosphoribosylamino)uracil reductase: OCQ_33300.
(4) 5-Amino-6-(5'-phospho-D-ribitylamino)uracil <=> 5-Amino-6-(1-D-ribitylamino)uracil. Reaction R07280. No gene is listed for this step.
(5) New starting compound: D-Ribulose 5-phosphate <=> L-3,4-Dihydroxybutan-2-one 4-phosphate. D-Ribulose 5-phosphate <=> L-3,4-Dihydroxybutan-2-one 4-phosphate + Formate (R07281, EC 4.1.99.12). Catalysed by 3,4-dihydroxy 2-butanone 4-phosphate synthase / GTP cyclohydrolase II: OCQ_33260.
(6) 5-Amino-6-(1-D-ribitylamino)uracil + L-3,4-Dihydroxybutan-2-one 4-phosphate <=> 6,7-Dimethyl-8-(D-ribityl)lumazine. 5-Amino-6-(1-D-ribitylamino)uracil + L-3,4-Dihydroxybutan-2-one 4-phosphate <=> 6,7-Dimethyl-8-(D-ribityl)lumazine + 2 H2O + Orthophosphate (R04457, EC 2.5.1.78). Catalysed by 6,7-dimethyl-8-ribityllumazine synthase: OCQ_33250.
(7) 6,7-Dimethyl-8-(D-ribityl)lumazine <=> Riboflavin. 2 6,7-Dimethyl-8-(D-ribityl)lumazine <=> Riboflavin + 5-Amino-6-(1-D-ribitylamino)uracil (R00066, EC 2.5.1.9). Catalysed by riboflavin synthase: OCQ_33270.
(8) Riboflavin <=> FMN. ATP + Riboflavin <=> ADP + FMN (R00549, EC 2.7.1.26). Catalysed by riboflavin kinase / FMN adenylyltransferase: OCQ_36270.
(9) FMN <=> FAD. ATP + FMN <=> Diphosphate + FAD (R00161, EC 2.7.7.2). Catalysed by riboflavin kinase / FMN adenylyltransferase: OCQ_36270.

## Menaquinone biosynthesis, chorismate (+ polyprenyl-PP) => menaquinol (module M00116, partly present)
(1) Chorismate <=> Isochorismate (R01717, EC 5.4.4.2). Catalysed by isochorismate synthase: OCQ_41330.
(2) Isochorismate <=> 2-Succinyl-5-enolpyruvyl-6-hydroxy-3-cyclohexene-1-carboxylate. Isochorismate + 2-Oxoglutarate <=> 2-Succinyl-5-enolpyruvyl-6-hydroxy-3-cyclohexene-1-carboxylate + CO2 (R08165, EC 2.2.1.9). Catalysed by 2-succinyl-5-enolpyruvyl-6-hydroxy-3-cyclohexene-1-carboxylate synthase: OCQ_45860.
(3) 2-Succinyl-5-enolpyruvyl-6-hydroxy-3-cyclohexene-1-carboxylate <=> (1R,6R)-6-Hydroxy-2-succinylcyclohexa-2,4-diene-1-carboxylate. Reaction R08166. No gene is listed for this step.
(4) (1R,6R)-6-Hydroxy-2-succinylcyclohexa-2,4-diene-1-carboxylate <=> 2-Succinylbenzoate. 2-Succinylbenzoate + H2O <=> (1R,6R)-6-Hydroxy-2-succinylcyclohexa-2,4-diene-1-carboxylate (R04031, EC 4.2.1.113). Catalysed by o-succinylbenzoate synthase: OCQ_45880.
(5) 2-Succinylbenzoate <=> 2-Succinylbenzoyl-CoA. ATP + 2-Succinylbenzoate + CoA <=> AMP + Diphosphate + 2-Succinylbenzoyl-CoA (R04030, EC 6.2.1.26). Catalysed by o-succinylbenzoate---CoA ligase: OCQ_46000.
(6) 2-Succinylbenzoyl-CoA <=> 1,4-Dihydroxy-2-naphthoyl-CoA. 2-Succinylbenzoyl-CoA <=> 1,4-Dihydroxy-2-naphthoyl-CoA + H2O (R07263, EC 4.1.3.36). Catalysed by naphthoate synthase: OCQ_45940.
(7) 1,4-Dihydroxy-2-naphthoyl-CoA <=> 1,4-Dihydroxy-2-naphthoate. 1,4-Dihydroxy-2-naphthoyl-CoA + H2O <=> 1,4-Dihydroxy-2-naphthoate + CoA (R07262, EC 3.1.2.28). Catalysed by 1,4-dihydroxy-2-naphthoyl-CoA hydrolase: OCQ_25540.
(8) 1,4-Dihydroxy-2-naphthoate + all-trans-Polyprenyl diphosphate <=> Demethylmenaquinol. all-trans-Polyprenyl diphosphate + 1,4-Dihydroxy-2-naphthoate <=> Demethylmenaquinol + Diphosphate + CO2 (R10757, EC 2.5.1.74). Catalysed by 1,4-dihydroxy-2-naphthoate polyprenyltransferase: OCQ_46090.
(9) Demethylmenaquinol <=> Menaquinol. Demethylmenaquinol + S-Adenosyl-L-methionine <=> Menaquinol + S-Adenosyl-L-homocysteine (R09736, EC 2.1.1.163). Catalysed by demethylmenaquinone methyltransferase / 2-methoxy-6-polyprenyl-1,4-benzoquinol methylase: OCQ_45820.

## Lysine biosynthesis, DAP aminotransferase pathway, aspartate => lysine (module M00527, partly present)
(1) L-Aspartate <=> 4-Phospho-L-aspartate. Reaction R00480 (OCQ_03480), as in step 1 of module M00018.
(2) 4-Phospho-L-aspartate <=> L-Aspartate 4-semialdehyde. Reaction R02291 (OCQ_03490), as in step 2 of module M00018.
(3) L-Aspartate 4-semialdehyde <=> (2S,4S)-4-Hydroxy-2,3,4,5-tetrahydrodipicolinate. L-Aspartate 4-semialdehyde + Pyruvate <=> (2S,4S)-4-Hydroxy-2,3,4,5-tetrahydrodipicolinate + H2O (R10147, EC 4.3.3.7). Catalysed by 4-hydroxy-tetrahydrodipicolinate synthase: OCQ_14210, OCQ_33980, OCQ_35940.
(4) (2S,4S)-4-Hydroxy-2,3,4,5-tetrahydrodipicolinate <=> 2,3,4,5-Tetrahydrodipicolinate. 2,3,4,5-Tetrahydrodipicolinate + NAD+ + H2O <=> (2S,4S)-4-Hydroxy-2,3,4,5-tetrahydrodipicolinate + NADH + H+ (R04198, EC 1.17.1.8). Catalysed by 4-hydroxy-tetrahydrodipicolinate reductase: OCQ_36100, OCQ_36120. Alternatively: 2,3,4,5-Tetrahydrodipicolinate + NADP+ + H2O <=> (2S,4S)-4-Hydroxy-2,3,4,5-tetrahydrodipicolinate + NADPH + H+ (R04199, EC 1.17.1.8). Catalysed by 4-hydroxy-tetrahydrodipicolinate reductase: OCQ_36100, OCQ_36120.
(5) 2,3,4,5-Tetrahydrodipicolinate <=> LL-2,6-Diaminoheptanedioate. Reaction R07613. No gene is listed for this step.
(6) LL-2,6-Diaminoheptanedioate <=> meso-2,6-Diaminoheptanedioate (R02735, EC 5.1.1.7). Catalysed by diaminopimelate epimerase: OCQ_35680.
(7) meso-2,6-Diaminoheptanedioate <=> L-Lysine. meso-2,6-Diaminoheptanedioate <=> L-Lysine + CO2 (R00451, EC 4.1.1.20). Catalysed by diaminopimelate decarboxylase: OCQ_10580, OCQ_13400.

## Shikimate pathway, phosphoenolpyruvate + erythrose-4P => chorismate (module M00022, partly present)
(1) Phosphoenolpyruvate + D-Erythrose 4-phosphate <=> 2-Dehydro-3-deoxy-D-arabino-heptonate 7-phosphate. Phosphoenolpyruvate + D-Erythrose 4-phosphate + H2O <=> 2-Dehydro-3-deoxy-D-arabino-heptonate 7-phosphate + Orthophosphate (R01826, EC 2.5.1.54). Catalysed by 3-deoxy-7-phosphoheptulonate synthase: OCQ_18590, OCQ_21740.
(2) 2-Dehydro-3-deoxy-D-arabino-heptonate 7-phosphate <=> 3-Dehydroquinate. 2-Dehydro-3-deoxy-D-arabino-heptonate 7-phosphate <=> 3-Dehydroquinate + Orthophosphate (R03083, EC 4.2.3.4). Catalysed by 3-dehydroquinate synthase: OCQ_33700.
(3) 3-Dehydroquinate <=> 3-Dehydroshikimate. 3-Dehydroquinate <=> 3-Dehydroshikimate + H2O (R03084, EC 4.2.1.10). Catalysed by 3-dehydroquinate dehydratase II: OCQ_33690.
(4) 3-Dehydroshikimate <=> Shikimate. Reaction R02413. No gene is listed for this step.
(5) Shikimate <=> Shikimate 3-phosphate. ATP + Shikimate <=> ADP + Shikimate 3-phosphate (R02412, EC 2.7.1.71). Catalysed by shikimate kinase: OCQ_33710.
(6) Shikimate 3-phosphate <=> 5-O-(1-Carboxyvinyl)-3-phosphoshikimate. Phosphoenolpyruvate + Shikimate 3-phosphate <=> Orthophosphate + 5-O-(1-Carboxyvinyl)-3-phosphoshikimate (R03460, EC 2.5.1.19). Catalysed by 3-phosphoshikimate 1-carboxyvinyltransferase: OCQ_41550.
(7) 5-O-(1-Carboxyvinyl)-3-phosphoshikimate <=> Chorismate. 5-O-(1-Carboxyvinyl)-3-phosphoshikimate <=> Chorismate + Orthophosphate (R01714, EC 4.2.3.5). Catalysed by chorismate synthase: OCQ_33720.

## Tryptophan biosynthesis, chorismate => tryptophan (module M00023, partly present)
(1) Chorismate <=> Anthranilate. Chorismate + Ammonia <=> Anthranilate + Pyruvate + H2O (R00985, EC 4.1.3.27). Catalysed by anthranilate synthase component I: OCQ_30860. Alternatively: Chorismate + L-Glutamine <=> Anthranilate + Pyruvate + L-Glutamate (R00986, EC 4.1.3.27). Catalysed by anthranilate synthase component I: OCQ_30860.
(2) Anthranilate <=> N-(5-Phospho-D-ribosyl)anthranilate. Reaction R01073. No gene is listed for this step.
(3) N-(5-Phospho-D-ribosyl)anthranilate <=> 1-(2-Carboxyphenylamino)-1-deoxy-D-ribulose 5-phosphate (R03509, EC 5.3.1.24). Catalysed by phosphoribosyl isomerase A: OCQ_30920.
(4) 1-(2-Carboxyphenylamino)-1-deoxy-D-ribulose 5-phosphate <=> Indoleglycerol phosphate. 1-(2-Carboxyphenylamino)-1-deoxy-D-ribulose 5-phosphate <=> Indoleglycerol phosphate + CO2 + H2O (R03508, EC 4.1.1.48). Catalysed by indole-3-glycerol phosphate synthase: OCQ_30840.
(5) Indoleglycerol phosphate <=> L-Tryptophan. L-Serine + Indoleglycerol phosphate <=> L-Tryptophan + D-Glyceraldehyde 3-phosphate + H2O (R02722, EC 4.2.1.20). Catalysed by tryptophan synthase alpha chain: OCQ_30820; tryptophan synthase beta chain: OCQ_30830.

## Trehalose biosynthesis, D-glucose-1P => trehalose (module M00565, partly present)
(1) D-Glucose 1-phosphate <=> ADP-glucose. ATP + D-Glucose 1-phosphate <=> Diphosphate + ADP-glucose (R00948, EC 2.7.7.27). Catalysed by glucose-1-phosphate adenylyltransferase: OCQ_12650.
(2) ADP-glucose <=> Amylose. Reaction R02421. No gene is listed for this step.
(3) Amylose <=> Starch (R02110, EC 2.4.1.18). Catalysed by 1,4-alpha-glucan branching enzyme: OCQ_13770; 1,4-alpha-glucan branching enzyme: OCQ_38200.
(4) Starch <=> Maltodextrin. Starch + n H2O <=> (n+1) Maltodextrin (R11261, EC 3.2.1.68). Catalysed by isoamylase: OCQ_31200, OCQ_40580.
(5) Maltodextrin <=> 1-alpha-D-[(1->4)-alpha-D-Glucosyl](n-1)-alpha-D-glucopyranoside (R01824, EC 5.4.99.15). Catalysed by (1->4)-alpha-D-glucan 1-alpha-D-glucosylmutase: OCQ_31210.
(6) 1-alpha-D-[(1->4)-alpha-D-Glucosyl](n-1)-alpha-D-glucopyranoside <=> alpha,alpha-Trehalose. 1-alpha-D-[(1->4)-alpha-D-Glucosyl](n-1)-alpha-D-glucopyranoside + H2O <=> alpha,alpha-Trehalose + Maltodextrin (R11256, EC 3.2.1.141). Catalysed by maltooligosyltrehalose trehalohydrolase: OCQ_31220.
